Reduced_model_CF_ZeLa_P8_Bio148 (LewisLabUCSD/iCHO3K): UBIQUINONE AND OTHER TERPENOID-QUINONE SYNTHESIS
Organism: an organism or community that the file does not name
19 reactions and 7 genes.

reaction | equation | compartment | EC | gene rule | PMID
Sulfide:quinone oxidoreductase, mitochondrial | 2 proton + ubiquinone-10 + reduced glutathione + hydrosulfide -> ubiquinol-10 + s-sulfanylglutathione | mitochondrion | - | Sqor | -
Sulfide:quinone oxidoreductase, mitochondrial | ubiquinone-10 + hydrosulfide + hydrogen cyanide -> ubiquinol-10 + thiocyanate | mitochondrion | - | Sqor | -
3,4 Hydroxyphenyl lactate formation | proton + nicotinamide adenine dinucleotide - reduced + 3-(4-hydroxyphenyl)pyruvate -> nicotinamide adenine dinucleotide + 3 4 hydroxyphenyl lactate c9h9o4 | mitochondrion | 1.1.1.222, 1.1.1.237 | Mdh2 | -
4-hydroxycinnamate formation | 3 4 hydroxyphenyl lactate c9h9o4 -> h2o + 4-Coumarate | mitochondrion | 4.2.1.- | - | -
p-coumaroyl-CoA formation | coenzyme a + atp c10h12n5o13p3 + 4-Coumarate -> amp c10h12n5o7p + diphosphate + p coumaroyl coa c30h38n7o18p3s1 | mitochondrion | 6.2.1.12 | - | -
4-hydroxybenzoyl-CoA formation | h2o + coenzyme a + nicotinamide adenine dinucleotide + p coumaroyl coa c30h38n7o18p3s1 -> acetyl-coa + proton + nicotinamide adenine dinucleotide - reduced + 4 hydroxybenoyl coa c28h36n7o18p3s | mitochondrion | - | - | -
4-hydroxybenzoate formation | h2o + 4 hydroxybenoyl coa c28h36n7o18p3s -> coenzyme a + proton + 4-hydroxybenzoate | mitochondrion | 3.1.2.23 | - | -
Hydroxybenzoate Decaprenyltransferase | all trans decaprenyl diphosphate + 4-hydroxybenzoate -> diphosphate + 3-decaprenyl-4-hydroxybenzoate | mitochondrion | 2.5.1.39 | Coq2 | -
Hydroxylation of 3-Decaprenyl-4-hydroxybenzoate (NADPH) | proton + o2 + nicotinamide adenine dinucleotide phosphate - reduced + 3-decaprenyl-4-hydroxybenzoate -> h2o + nicotinamide adenine dinucleotide phosphate + 3-decaprenyl-4,5-dihdydroxybenzoate | mitochondrion | - | Coq6 | -
dihydroxydecaprenylbenzoate methyltransferase | s-adenosyl-l-methionine + 3-decaprenyl-4,5-dihdydroxybenzoate -> proton + s-adenosyl-l-homocysteine + 3-decaprenyl-4-hydroxy-5-methoxybenzoate | mitochondrion | - | Coq3 | -
3-Decaprenyl-4-hydroxy-5-methoxybenzoate decarboxylation | proton + 3-decaprenyl-4-hydroxy-5-methoxybenzoate -> co2 + 2-decaprenyl-6-methoxyphenol | mitochondrion | 4.1.1 | - | -
Ubiquinone biosynthesis monooxgenase COQ6 | o2 + 2-decaprenyl-6-methoxyphenol -> h2o + 2-decaprenyl-6-methoxy-1,4-benzoquinone | mitochondrion | - | Coq6 | -
Ubiquinone biosynthesis methyltransferase COQ5 | s-adenosyl-l-methionine + 2-decaprenyl-6-methoxy-1,4-benzoquinone -> proton + s-adenosyl-l-homocysteine + 2-decaprenyl-3-methyl-6-methoxy-1,4-benzoquinone | mitochondrion | - | Coq5 | -
Ubiquinone biosynthesis COQ7 | proton + o2 + nicotinamide adenine dinucleotide phosphate - reduced + 2-decaprenyl-3-methyl-6-methoxy-1,4-benzoquinone -> h2o + nicotinamide adenine dinucleotide phosphate + 2-decaprenyl-3-methyl-5-hydroxy-6-methoxy-1,4-benzoquinone | mitochondrion | - | Coq7 | -
methyltransferase COQ3 | s-adenosyl-l-methionine + 2-decaprenyl-3-methyl-5-hydroxy-6-methoxy-1,4-benzoquinone -> proton + ubiquinone-10 + s-adenosyl-l-homocysteine | mitochondrion | - | Coq3 | -
HMR 6907 | 3 proton + o2 + nicotinamide adenine dinucleotide phosphate - reduced + 2-decaprenyl-6-methoxyphenol -> h2o + nicotinamide adenine dinucleotide phosphate + 2-methoxy-6-all trans-decaprenyl-2-methoxy-1,4-benzoquinol | mitochondrion | - | Coq6 | -
2-Methoxy-6-Polyprenyl-1, 4-Benzoquinol Methylase | s-adenosyl-l-methionine + 2-methoxy-6-all trans-decaprenyl-2-methoxy-1,4-benzoquinol -> proton + s-adenosyl-l-homocysteine + 6-methoxy-3-methyl-2-all-trans-decaprenyl-1,4-benzoquinol | mitochondrion | - | Coq5 | -
HMR 6909 | proton + o2 + nicotinamide adenine dinucleotide phosphate - reduced + 6-methoxy-3-methyl-2-all-trans-decaprenyl-1,4-benzoquinol -> h2o + nicotinamide adenine dinucleotide phosphate + 3-demethylubiquinol-10 | mitochondrion | - | Coq7 | -
3-Demethylubiquinol 3-O-Methyltransferase | s-adenosyl-l-methionine + 3-demethylubiquinol-10 -> 3 proton + ubiquinol-10 + s-adenosyl-l-homocysteine | mitochondrion | - | Coq3 | -

Genes: Sqor, Mdh2, Coq6, Coq3, Coq5, Coq7, Coq2